Lactobacillus johnsonii strain 117q (Tjmoutinho/Lactobacillus): Reactions with no subsystem (part 2 of 2)
Organism: Lactobacillus johnsonii
246 reactions and 175 genes.

122. isotetradecanoyl-phosphatidate cytidylyltransferase (rxn10222_c), EC 2.7.7.41
   CTP + 1,2-diisotetradecanoyl-sn-glycerol 3-phosphate <-> PPi + H+ + CDP-1,2-diisotetradecanoylglycerol  (cytosol)
   Genes: 33959_._331_._peg_._924

123. lactate oxidation (rxn08792_c), EC 1.1.2.3
   L-Lactate + Ubiquinone-8 -> Pyruvate + Ubiquinol-8  (cytosol)
   Genes: 33959_._331_._peg_._1171 or 33959_._331_._peg_._1857 or 33959_._331_._peg_._279 or 33959_._331_._peg_._818

124. 2-Acetolactate pyruvate-lyase (carboxylating) (rxn02185_c), EC 2.2.1.6
   TPP + ALCTT <-> Pyruvate + 2-Hydroxyethyl-ThPP  (cytosol)
   Genes: 33959_._331_._peg_._984

125. Biuret amidohydrolase (rxn03848_c), EC 3.5.1.84
   H2O + H+ + Biuret <-> CO2 + NH3 + Urea  (cytosol)
   Genes: 33959_._331_._peg_._1723 or 33959_._331_._peg_._1851

126. Undecaprenyl-diphospho-N-acetylmuramoyl-(N-acetylglucosamine)- (rxn03406_c), EC 6.3.1.2
   ATP + NH3 + Undecaprenyl-diphospho-N-acetylmuramoyl-(N-acetylglucosamine)-L-alanyl-D-glutamyl-L-lysyl-D-alanyl-D-alanine -> ADP + Phosphate + H+ + Undecaprenyl-diphospho-N-acetylmuramoyl-(N-acetylglucosamine)-L-alanyl-D-glutaminyl-L-lysyl-D-alanyl-D-alanine  (cytosol)
   Genes: 33959_._331_._peg_._594

127. guanylate kinase (GMP:dATP) (rxn09562_c)
   H+ + dATP + GMP <-> GDP + dADP  (cytosol)
   Genes: 33959_._331_._peg_._1507

128. rxn03282 (rxn03282_c), EC 1.1.1.1
   NAD + 5beta-Cholestane-3alpha,7alpha,26-triol <-> NADH + H+ + 3alpha,7alpha-Dihydroxy-5beta-cholestan-26-al  (cytosol)
   Genes: 33959_._331_._peg_._734

129. Isomaltose 6-alpha-D-glucanohydrolase (rxn01259_c), EC 3.2.1.10
   H2O + Brachiose -> 2 D-Glucose  (cytosol)
   Genes: 33959_._331_._peg_._1233

130. RNA transcription (rxn13784_c)
   -> RNA transcription  (cytosol)
   Genes: 33959_._331_._peg_._1124 and 33959_._331_._peg_._1156 and 33959_._331_._peg_._1157 and 33959_._331_._peg_._1485 and 33959_._331_._peg_._1659 and 33959_._331_._peg_._1660 and 33959_._331_._peg_._1828 and 33959_._331_._peg_._784 and 33959_._331_._peg_._919

131. CDP-diacylglycerol synthetase (n-C12:0) (rxn08306_c), EC 2.7.7.41
   CTP + 1,2-didodecanoyl-sn-glycerol 3-phosphate <-> PPi + H+ + CDP-1,2-didodecanoylglycerol  (cytosol)
   Genes: 33959_._331_._peg_._924

132. alpha-D-Hexose 1-phosphate 1,6-phosphomutase (rxn02379_c), EC 5.4.2.2
   alpha-D-Hexose 1-phosphate <-> alpha-D-Hexose 6-phosphate  (cytosol)
   Genes: 33959_._331_._peg_._1230

133. formaldehyde:NAD+ oxidoreductase (mycothiol-formylating) (rxn03618_c), EC 1.2.1.-, 1.2.1.66
   NAD + Formaldehyde + Mycothiol <-> NADH + H+ + S-Formylmycothiol  (cytosol)
   Genes: 33959_._331_._peg_._959

134. aminopeptidase (rxn12643_c), EC 3.4.13.18
   H2O + Ala-Leu -> L-Alanine + L-Leucine  (cytosol)
   Genes: 33959_._331_._peg_._1571 or 33959_._331_._peg_._1518

135. isotetradecanoyl-lipoteichoic acid synthesis (n=24), linked, unsubstituted (rxn10294_c), EC 2.7.8.12
   24 CDPglycerol + Diglucosyl-1,2 diisotetradecanoylglycerol <-> 24 CMP + 24 H+ + Isotetradecanoyllipoteichoic acid (n=24), linked, unsubstituted  (cytosol)
   Genes: 33959_._331_._peg_._291

136. isotetradecanoyl-lipoteichoic acid synthesis (n=24), unlinked, D-alanine substituted (rxn10321_c)
   24 ATP + 24 D-Alanine + Isotetradecanoyllipoteichoic acid (n=24), linked, unsubstituted -> 24 PPi + 24 AMP + 48 H+ + Isotetradecanoyllipoteichoic acid (n=24), linked, D-alanine substituted  (cytosol)
   Genes: 33959_._331_._peg_._1909

137. isotetradecanoyl-lipoteichoic acid synthesis (n=24), linked, glucose substituted (rxn10303_c), EC 2.4.1.52
   24 UDP-glucose + Isotetradecanoyllipoteichoic acid (n=24), linked, unsubstituted <-> 24 UDP + Isotetradecanoyllipoteichoic acid (n=24), linked, glucose substituted  (cytosol)
   Genes: 33959_._331_._peg_._285

138. Secondary_alcohol:NAD+ oxidoreductase (rxn05872_c), EC 1.1.1.1
   NAD + Secondary alcohol <-> NADH + H+ + Ketone  (cytosol)
   Genes: 33959_._331_._peg_._734

139. Protein biosynthesis (rxn13782_c)
   -> Protein biosynthesis  (cytosol)
   Genes: (33959_._331_._peg_._242 or 33959_._331_._peg_._601) and 33959_._331_._peg_._1041 and 33959_._331_._peg_._1117 and 33959_._331_._peg_._1118 and 33959_._331_._peg_._112 and 33959_._331_._peg_._1123 and 33959_._331_._peg_._1125 and 33959_._331_._peg_._1126 and 33959_._331_._peg_._1127 and 33959_._331_._peg_._1131 and 33959_._331_._peg_._1132 and 33959_._331_._peg_._1133 and 33959_._331_._peg_._1134 and 33959_._331_._peg_._1135 and 33959_._331_._peg_._1136 and 33959_._331_._peg_._1137 and 33959_._331_._peg_._1138 and 33959_._331_._peg_._1139 and 33959_._331_._peg_._1140 and 33959_._331_._peg_._1141 and 33959_._331_._peg_._1142 and 33959_._331_._peg_._1143 and 33959_._331_._peg_._1144 and 33959_._331_._peg_._1145 and 33959_._331_._peg_._1146 and 33959_._331_._peg_._1147 and 33959_._331_._peg_._1148 and 33959_._331_._peg_._1149 and 33959_._331_._peg_._1150 and 33959_._331_._peg_._1151 and 33959_._331_._peg_._1153 and 33959_._331_._peg_._1154 and 33959_._331_._peg_._1159 and 33959_._331_._peg_._1165 and 33959_._331_._peg_._1177 and 33959_._331_._peg_._1242 and 33959_._331_._peg_._1246 and 33959_._331_._peg_._1432 and 33959_._331_._peg_._1479 and 33959_._331_._peg_._1497 and 33959_._331_._peg_._1504 and 33959_._331_._peg_._1519 and 33959_._331_._peg_._1520 and 33959_._331_._peg_._1737 and 33959_._331_._peg_._1760 and 33959_._331_._peg_._1768 and 33959_._331_._peg_._1815 and 33959_._331_._peg_._1818 and 33959_._331_._peg_._1820 and 33959_._331_._peg_._1827 and 33959_._331_._peg_._234 and 33959_._331_._peg_._238 and 33959_._331_._peg_._251 and 33959_._331_._peg_._252 and 33959_._331_._peg_._300 and 33959_._331_._peg_._301 and 33959_._331_._peg_._302 and 33959_._331_._peg_._362 and 33959_._331_._peg_._370 and 33959_._331_._peg_._418 and 33959_._331_._peg_._419 and 33959_._331_._peg_._606 and 33959_._331_._peg_._607 and 33959_._331_._peg_._622 and 33959_._331_._peg_._623 and 33959_._331_._peg_._628 and 33959_._331_._peg_._76 and 33959_._331_._peg_._786 and 33959_._331_._peg_._787 and 33959_._331_._peg_._793 and 33959_._331_._peg_._804 and 33959_._331_._peg_._805 and 33959_._331_._peg_._83 and 33959_._331_._peg_._929 and 33959_._331_._peg_._941

140. CDP-diacylglycerol synthetase (n-C16:1) (rxn08310_c), EC 2.7.7.41
   CTP + 1,2-dihexadec-9-enoyl-sn-glycerol 3-phosphate <-> PPi + H+ + CDP-1,2-dihexadec-9-enoylglycerol  (cytosol)
   Genes: 33959_._331_._peg_._924

141. anteisopentadecanoyl-phosphatidate cytidylyltransferase (rxn10224_c), EC 2.7.7.41
   CTP + 1,2-dianteisopentadecanoyl-sn-glycerol 3-phosphate <-> PPi + H+ + CDP-1,2-dianteisopentadecanoylglycerol  (cytosol)
   Genes: 33959_._331_._peg_._924

142. Maltodextrin glucosidase (dextrin) (rxn09989_c)
   5 H2O + Dextrin -> 6 D-Glucose  (cytosol)
   Genes: 33959_._331_._peg_._1233

143. UDPglucosamine 4-epimerase (rxn02737_c), EC 5.1.3.16
   UDP-glucosamine <-> UDP-galactosamine  (cytosol)
   Genes: 33959_._331_._peg_._267 or 33959_._331_._peg_._539

144. Arbutin 6-phosphate glucohydrolase (rxn08025_c), EC 3.2.1.86
   H2O + Arbutin-6P <-> D-glucose-6-phosphate + Quinol  (cytosol)
   Genes: 33959_._331_._peg_._103 or 33959_._331_._peg_._1066 or 33959_._331_._peg_._1302 or 33959_._331_._peg_._91 or 33959_._331_._peg_._98

145. 6-phospho-beta-glucosidase (rxn09992_c)
   H2O + Salicin-6P -> D-glucose-6-phosphate + Saligenin  (cytosol)
   Genes: 33959_._331_._peg_._103 or 33959_._331_._peg_._1066 or 33959_._331_._peg_._1302 or 33959_._331_._peg_._91 or 33959_._331_._peg_._98

146. rxn04132 (rxn04132_c)
   H2O + 5-Hydroxyisourate -> CO2 + H+ + (R)-Allantoin  (cytosol)

147. L-Lactate dehydrogenase (menaquinone) (rxn08793_c), EC 1.1.2.3
   L-Lactate + Menaquinone 8 -> Pyruvate + Menaquinol 8  (cytosol)
   Genes: 33959_._331_._peg_._1171 or 33959_._331_._peg_._1857 or 33959_._331_._peg_._279 or 33959_._331_._peg_._818

148. anteisopentadecanoyl-lipoteichoic acid synthesis (n=24), linked, unsubstituted (rxn10296_c), EC 2.7.8.12
   24 CDPglycerol + Diglucosyl-1,2 dianteisopentadecanoylglycerol <-> 24 CMP + 24 H+ + Anteisopentadecanoyllipoteichoic acid (n=24), linked, unsubstituted  (cytosol)
   Genes: 33959_._331_._peg_._291

149. anteisopentadecanoyl-lipoteichoic acid synthesis (n=24), linked, glucose substituted (rxn10305_c), EC 2.4.1.52
   24 UDP-glucose + Anteisopentadecanoyllipoteichoic acid (n=24), linked, unsubstituted <-> 24 UDP + Anteisopentadecanoyllipoteichoic acid (n=24), linked, glucose substituted  (cytosol)
   Genes: 33959_._331_._peg_._285

150. anteisopentadecanoyl-lipoteichoic acid synthesis (n=24), unlinked, D-alanine substituted (rxn10323_c)
   24 ATP + 24 D-Alanine + Anteisopentadecanoyllipoteichoic acid (n=24), linked, unsubstituted -> 24 PPi + 24 AMP + 47 H+ + Anteisopentadecanoyllipoteichoic acid (n=24), linked, D-alanine substituted  (cytosol)
   Genes: 33959_._331_._peg_._1909

151. ATP:protein-L-histidine N(pi)-phosphotransferase (rxn06197_c), EC 2.7.13.1
   ATP + Protein histidine <-> ADP + H+ + Protein N-pros-phosphohistidine  (cytosol)
   Genes: 33959_._331_._peg_._480 or 33959_._331_._peg_._670

152. CDP-diacylglycerol synthetase (n-C18:1) (rxn08312_c), EC 2.7.7.41
   CTP + 1,2-dioctadec-11-enoyl-sn-glycerol 3-phosphate <-> PPi + H+ + CDP-1,2-dioctadec-11-enoylglycerol  (cytosol)
   Genes: 33959_._331_._peg_._924

153. rxn06750 (rxn06750_c), EC 2.4.99.8
   CMP-N-acetylneuraminate + GM2 <-> CMP + H+ + GD2  (cytosol)
   Genes: 33959_._331_._peg_._1511

154. CDP-diacylglycerol synthetase (n-C16:0) (rxn08309_c), EC 2.7.7.41
   CTP + 1,2-dihexadecanoyl-sn-glycerol 3-phosphate <-> PPi + H+ + CDP-1,2-dihexadecanoylglycerol  (cytosol)
   Genes: 33959_._331_._peg_._924

155. PPTT (rxn03892_c), EC 2.5.1.-, 2.5.1.33
   Isopentenyldiphosphate + pendp -> PPi + H+ + all-trans-Hexaprenyl diphosphate  (cytosol)
   Genes: 33959_._331_._peg_._243

156. trans-hexaprenyltranstransferase (rxn03891_c), EC 2.5.1.-, 2.5.1.30
   Isopentenyldiphosphate + all-trans-Hexaprenyl diphosphate -> PPi + H+ + all-trans-Heptaprenyl diphosphate  (cytosol)
   Genes: 33959_._331_._peg_._243

157. rxn12008 (rxn12008_c), EC 2.5.1.-
   Isopentenyldiphosphate + all-trans-Heptaprenyl diphosphate -> PPi + H+ + Farnesylfarnesylgeraniol  (cytosol)

158. [Protein]-L-serine epimerase (rxn06870_c), EC 5.1.1.16
   Protein serine <-> [Protein]-D-serine  (cytosol)
   Genes: 33959_._331_._peg_._668

159. ADP:D-ribose-5-phosphate adenylyltransferase (rxn00773_c), EC 2.7.7.35
   ADP + ribose-5-phosphate <-> Phosphate + ADPribose  (cytosol)
   Genes: 33959_._331_._peg_._283

160. isopentadecanoyl-lipoteichoic acid synthesis (n=24), linked, unsubstituted (rxn10295_c), EC 2.7.8.12
   24 CDPglycerol + Diglucosyl-1,2 diisopentadecanoylglycerol <-> 24 CMP + 24 H+ + Isopentadecanoyllipoteichoic acid (n=24), linked, unsubstituted  (cytosol)
   Genes: 33959_._331_._peg_._291

161. isopentadecanoyl-lipoteichoic acid synthesis (n=24), linked, glucose substituted (rxn10304_c), EC 2.4.1.52
   24 UDP-glucose + Isopentadecanoyllipoteichoic acid (n=24), linked, unsubstituted <-> 24 UDP + Isopentadecanoyllipoteichoic acid (n=24), linked, glucose substituted  (cytosol)
   Genes: 33959_._331_._peg_._285

162. isopentadecanoyl-lipoteichoic acid synthesis (n=24), unlinked, D-alanine substituted (rxn10322_c)
   24 ATP + 24 D-Alanine + Isopentadecanoyllipoteichoic acid (n=24), linked, unsubstituted -> 24 PPi + 24 AMP + 48 H+ + Isopentadecanoyllipoteichoic acid (n=24), linked, D-alanine substituted  (cytosol)
   Genes: 33959_._331_._peg_._1909

163. CMP-N-acetylneuraminate:alpha-N-acetylneuraminyl-2,3-beta-D-galactoside alpha-2,8-N-acetylneuraminyltransferase (rxn06728_c), EC 2.4.99.8
   CMP-N-acetylneuraminate + alpha-N-Acetylneuraminyl-2,3-beta-D-galactosyl-R <-> CMP + H+ + alpha-N-Acetylneuraminyl-2,8-alpha-N-acetylneuraminyl-2,3-beta-D- galactosyl-R  (cytosol)
   Genes: 33959_._331_._peg_._1511

164. Lysolecithin 2,3-acylmutase (rxn02391_c), EC 5.4.1.1
   3-Lysolecithin <-> 2-Lysolecithin  (cytosol)
   Genes: 33959_._331_._peg_._498

165. isopentadecanoyl-phosphatidate cytidylyltransferase (rxn10223_c), EC 2.7.7.41
   CTP + 1,2-diisopentadecanoyl-sn-glycerol 3-phosphate <-> PPi + H+ + CDP-1,2-diisopentadecanoylglycerol  (cytosol)
   Genes: 33959_._331_._peg_._924

166. Dihydrolipoamide:NAD+ oxidoreductase (rxn01241_c), EC 1.8.1.4
   NAD + Dihydrolipoamide <-> NADH + H+ + Lipoamide  (cytosol)
   Genes: 33959_._331_._peg_._270

167. 6-phospho-beta-D-glucosyl-(1->4)-D-glucose 6-phosphoglucohydrolase (rxn00608_c), EC 3.2.1.86
   H2O + cellobiose 6-phoshate -> D-Glucose + D-glucose-6-phosphate  (cytosol)
   Genes: (33959_._331_._peg_._103 or 33959_._331_._peg_._1066 or 33959_._331_._peg_._1302 or 33959_._331_._peg_._91 or 33959_._331_._peg_._98) or (33959_._331_._peg_._103 or 33959_._331_._peg_._1066 or 33959_._331_._peg_._1302 or 33959_._331_._peg_._91 or 33959_._331_._peg_._98)

168. myristoyl-lipoteichoic acid synthesis (n=24), linked, unsubstituted (rxn10290_c), EC 2.7.8.12
   24 CDPglycerol + Diglucosyl-1,2 dimyristoylglycerol <-> 24 CMP + 24 H+ + Myristoyllipoteichoic acid (n=24), linked, unsubstituted  (cytosol)
   Genes: 33959_._331_._peg_._291

169. myristoyl-lipoteichoic acid synthesis (n=24), unlinked, D-alanine substituted (rxn10317_c)
   24 ATP + 24 D-Alanine + Myristoyllipoteichoic acid (n=24), linked, unsubstituted -> 24 PPi + 24 AMP + 50 H+ + Myristoyllipoteichoic acid (n=24), linked, D-alanine substituted  (cytosol)
   Genes: 33959_._331_._peg_._1909

170. myristoyl-lipoteichoic acid synthesis (n=24), linked, glucose substituted (rxn10299_c), EC 2.4.1.52
   24 UDP-glucose + Myristoyllipoteichoic acid (n=24), linked, unsubstituted <-> 24 UDP + Myristoyllipoteichoic acid (n=24), linked, glucose substituted  (cytosol)
   Genes: 33959_._331_._peg_._285

171. Undecaprenyl-diphospho-N-acetylmuramoyl-(N-acetylglucosamine)- (rxn03409_c), EC 6.3.1.2
   ATP + NH3 + Undecaprenyl-diphospho-N-acetylmuramoyl--N-acetylglucosamine-L-ala-D-glu-meso-2-6-diaminopimeloyl-D-ala-D-ala -> ADP + Phosphate + H+ + Undecaprenyl-diphospho-N-acetylmuramoyl-(N-acetylglucosamine)-L-alanyl-D-glutaminyl-meso-2,6-diaminopimeloyl-D-alanyl-D-alanine  (cytosol)
   Genes: 33959_._331_._peg_._594

172. CDP-glycerol:poly(glycerophosphate) glycerophosphotransferase (rxn10192_c), EC 2.7.8.12
   45 CDPglycerol + N-Acetyl-beta-D-mannosaminyl-1,4-N-acetyl-D- glucosaminyldiphosphoundecaprenol <-> 45 CMP + 45 H+ + Prenol-45n teichoic acid  (cytosol)
   Genes: 33959_._331_._peg_._291 and 33959_._331_._peg_._291

173. Poly(glycerol-phosphate) alpha-glucosyltransferase (rxn10193_c), EC 2.4.1.52
   45 UDP-glucose + Prenol-45n teichoic acid <-> 45 UDP + Prenol-45n teichoic acid-glucose substituted  (cytosol)
   Genes: 33959_._331_._peg_._285

174. D-alanine-poly(phosphoribitol) ligase (rxn10191_c), EC 6.1.1.13
   45 ATP + 45 D-Alanine + Prenol-45n teichoic acid -> 45 PPi + 45 AMP + 90 H+ + Prenol-45n teichoic acid-alanine substituted  (cytosol)
   Genes: 33959_._331_._peg_._1906 and 33959_._331_._peg_._1907 and 33959_._331_._peg_._1909

175. adenylate kinase (Inorganic triphosphate) (rxn10052_c)
   AMP + Triphosphate <-> ADP + PPi  (cytosol)
   Genes: 33959_._331_._peg_._1129

176. rxn04133 (rxn04133_c)
   H2O + 5-Hydroxyisourate -> CO2 + H+ + Allantoin  (cytosol)

177. palmitoyl-lipoteichoic acid synthesis (n=24), linked, unsubstituted (rxn10289_c), EC 2.7.8.12
   24 CDPglycerol + Diglucosyl-1,2 dipalmitoylglycerol <-> 24 CMP + 24 H+ + Palmitoyllipoteichoic acid (n=24), linked, unsubstituted  (cytosol)
   Genes: 33959_._331_._peg_._291

178. palmitoyl-lipoteichoic acid synthesis (n=24), linked, glucose substituted (rxn10298_c), EC 2.4.1.52
   24 UDP-glucose + Palmitoyllipoteichoic acid (n=24), linked, unsubstituted <-> 24 UDP + Palmitoyllipoteichoic acid (n=24), linked, glucose substituted  (cytosol)
   Genes: 33959_._331_._peg_._285

179. palmitoyl-lipoteichoic acid synthesis (n=24), unlinked, D-alanine substituted (rxn10316_c)
   24 ATP + 24 D-Alanine + Palmitoyllipoteichoic acid (n=24), linked, unsubstituted -> 24 PPi + 24 AMP + 48 H+ + Palmitoyllipoteichoic acid (n=24), linked, D-alanine substituted  (cytosol)
   Genes: 33959_._331_._peg_._1909

180. hydrogen peroxide reductase (thioredoxin) (rxn09296_c), EC 1.11.1.-
   H2O2 + trdrd -> 2 H2O + trdox  (cytosol)
   Genes: Thioredoxin

181. CDP-diacylglycerol synthetase (n-C14:0) (rxn08307_c), EC 2.7.7.41
   CTP + 1,2-ditetradecanoyl-sn-glycerol 3-phosphate <-> PPi + H+ + CDP-1,2-ditetradecanoylglycerol  (cytosol)
   Genes: 33959_._331_._peg_._924

182. Lysophospholipase L1 (2-acylglycerophosphoglycerol, n-C18:0) (periplasm) (rxn08815_c), EC 3.1.1.5
   H+ + ocdca + Glycerophosphoglycerol -> H2O + 1-Acyl-sn-glycero-3-phosphoglycerol octadecanoyl  (cytosol)

183. Phospholipase A2 (phosphatidylglycerol, n-C18:0) (periplasm) (rxn09163_c), EC 3.1.1.4
   H+ + ocdca + 1-Acyl-sn-glycero-3-phosphoglycerol octadecanoyl -> H2O + Phosphatidylglycerol dioctadecanoyl  (cytosol)

184. stearoyl-cardiolipin synthase (rxn10336_c)
   2 Phosphatidylglycerol dioctadecanoyl -> Glycerol + Stearoylcardiolipin (B. subtilis)  (cytosol)

185. 2-octaprenyl-6-methoxyphenol hydroxylase (rxn12224_c)
   O2 + 2-Octaprenyl-6-methoxyphenol -> H2O + 2-Octaprenyl-6-methoxy-1,4-benzoquinone  (cytosol)

186. Adenosine 3',5'-bisphosphate 3'-phosphohydrolase (rxn00137_c), EC 3.1.3.7
   H2O + Adenosine 3-5-bisphosphate -> Phosphate + AMP  (cytosol)

187. 2-octaprenylphenol hydroxylase (rxn12225_c)
   O2 + 2 2-Octaprenylphenol -> 2 2-Octaprenyl-6-hydroxyphenol  (cytosol)

188. Lysophospholipase L2 (2-acylglycerophosphoethanolamine, n-C18:0) (rxn08843_c), EC 3.1.1.5
   H+ + Glycerophosphoethanolamine + ocdca -> H2O + 2-Acyl-sn-glycero-3-phosphoethanolamine (n-C18:0)  (cytosol)

189. Phospholipase A1 (phosphatidylethanolamine, n-C18:0) (periplasm) (rxn09135_c), EC 3.1.1.32
   H+ + ocdca + 2-Acyl-sn-glycero-3-phosphoethanolamine (n-C18:0) -> H2O + phosphatidylethanolamine dioctadecanoyl  (cytosol)

190. TECA4S (rxn10197_c)
   H2O + 30 UDP-glucose + 30 UDP-N-acetyl-D-galactosamine -> 30 UDP + 30 H+ + 30 UMP + tcam  (cytosol)

191. S-Adenosyl-L-methionine:unsaturated-phospholipid methyltransferase (methenylating) (rxn06372_c), EC 2.1.1.16
   S-Adenosyl-L-methionine + Phospholipid olefinic fatty acid <-> S-Adenosyl-homocysteine + H+ + Phospholipid methylene fatty acid  (cytosol)
   Genes: 33959_._331_._peg_._1647

192. S-adenosylmethione:2-demthylmenaquinone methyltransferase (menaquinone 7) (rxn13661_c)
   S-Adenosyl-homocysteine + H+ + Menaquinone 7 -> S-Adenosyl-L-methionine + 2dmmq7  (cytosol)

193. 1,4-dihydroxy-2-naphthoate octaprenyltransferase (rxn05267_c)
   NADH + CO2 + PPi + H+ + 2dmmq7 -> NAD + 1-4-Dihydroxy-2-naphthoate + all-trans-Heptaprenyl diphosphate  (cytosol)

194. 15-methyl-hexa-decanoyl-ACP:[acyl-carrier-protein] transferase (rxn05454_c), EC 2.3.1.0
   CoA + 2 H+ + 15-methyl-hexa-decanoyl-ACP -> fa11coa + ACP  (cytosol)

195. Fatty acid biosynthesis (n-C18:0) (rxn10954_c)
   8 H2O + 16 NADP + 7 CO2 + 7 ACP + Octadecanoyl-ACP -> 16 NADPH + 15 H+ + Acetoacetyl-ACP + 7 Malonyl-acyl-carrierprotein-  (cytosol)

196. 5-methyl-hexanoyl-ACP:malonyl-[acyl-carrier-protein] C-acyltransferase (decarboxylating) (rxn05388_c), EC 2.3.1.0
   Malonyl-acyl-carrierprotein- + 5-methyl-hexanoyl-ACP -> CO2 + ACP + 7-methyl-3-oxo-octanoyl-ACP  (cytosol)

197. 3-methylbutanoyl-CoA:[acyl-carrier-protein] transferase (rxn05383_c), EC 2.3.1.0
   Isovaleryl-CoA + ACP -> CoA + H+ + isovaleryl-ACP  (cytosol)

198. 3-methylbutanoyl-ACP:malonyl-[acyl-carrier-protein] C-acyltransferase (decarboxylating) (rxn05384_c), EC 2.3.1.0
   Malonyl-acyl-carrierprotein- + isovaleryl-ACP -> CO2 + ACP + 5-methyl-3-oxo-hexanoyl-ACP  (cytosol)

199. 2-methylbutanoyl-CoA:[acyl-carrier-protein] transferase (rxn05358_c), EC 2.3.1.0
   2-Methylbutyryl-CoA + ACP -> CoA + H+ + 2-methylbutyryl-ACP  (cytosol)

200. 4-methyl-3-oxo-hexanoyl-ACP:malonyl-[acyl-carrier-protein] C-acyltransferase (decarboxylating) (rxn05359_c), EC 2.3.1.0
   Malonyl-acyl-carrierprotein- + 2-methylbutyryl-ACP -> CO2 + ACP + 4-methyl-3-oxo-hexanoyl-ACP  (cytosol)

201. 4-methyl-3-oxo-hexanoyl-ACP:NADP+ oxidoreductase (rxn05360_c), EC 1.1.1.0
   NADPH + H+ + 4-methyl-3-oxo-hexanoyl-ACP -> NADP + 4-methyl-3-hydroxy-hexanoyl-ACP  (cytosol)

202. 4-methyl-3-hydroxy-hexanoyl-ACP hydro-lyase (rxn05361_c), EC 4.2.1.0
   4-methyl-3-hydroxy-hexanoyl-ACP -> H2O + 4-methyl-trans-hex-2-enoyl-ACP  (cytosol)

203. 4-methyl-trans-hex-2-enoyl-ACP:NADP+ oxidoreductase (A-specific) (rxn05362_c), EC 1.3.1.0
   NADPH + H+ + 4-methyl-trans-hex-2-enoyl-ACP -> NADP + 4-methyl-hexanoyl-ACP  (cytosol)

204. 4-methyl-hexanoyl-ACP:malonyl-[acyl-carrier-protein] C-acyltransferase (decarboxylating) (rxn05363_c), EC 2.3.1.0
   Malonyl-acyl-carrierprotein- + 4-methyl-hexanoyl-ACP -> CO2 + ACP + 6-methyl-3-oxo-octanoyl-ACP  (cytosol)

205. 6-methyl-3-oxo-octanoyl-ACP:NADP+ oxidoreductase (rxn05364_c), EC 1.1.1.0
   NADPH + H+ + 6-methyl-3-oxo-octanoyl-ACP -> NADP + 6-methyl-3-hydroxy-octanoyl-ACP  (cytosol)

206. 6-methyl-3-hydroxy-octanoyl-ACP hydro-lyase (rxn05365_c), EC 4.2.1.0
   6-methyl-3-hydroxy-octanoyl-ACP -> H2O + 6-methyl-trans-oct-2-enoyl-ACP  (cytosol)

207. 6-methyl-trans-oct-2-enoyl-ACP:NADP+ oxidoreductase (A-specific) (rxn05366_c), EC 1.3.1.0
   NADPH + H+ + 6-methyl-trans-oct-2-enoyl-ACP -> NADP + 6-methyl-octanoyl-ACP  (cytosol)

208. 6-methyl-octanoyl-ACP:malonyl-[acyl-carrier-protein] C-acyltransferase (decarboxylating) (rxn05367_c), EC 2.3.1.0
   Malonyl-acyl-carrierprotein- + 6-methyl-octanoyl-ACP -> CO2 + ACP + 8-methyl-3-oxo-decanoyl-ACP  (cytosol)

209. 8-methyl-3-oxo-decanoyl-ACP:NADP+ oxidoreductase (rxn05368_c), EC 1.1.1.0
   NADPH + H+ + 8-methyl-3-oxo-decanoyl-ACP -> NADP + 8-methyl-3-hydroxy-decanoyl-ACP  (cytosol)

210. 8-methyl-3-hydroxy-decanoyl-ACP hydro-lyase (rxn05369_c), EC 4.2.1.0
   8-methyl-3-hydroxy-decanoyl-ACP -> H2O + 8-methyl-trans-dec-2-enoyl-ACP  (cytosol)

211. 8-methyl-trans-dec-2-enoyl-ACP:NADP+ oxidoreductase (A-specific) (rxn05370_c), EC 1.3.1.0
   NADPH + H+ + 8-methyl-trans-dec-2-enoyl-ACP -> NADP + 8-methyl-decanoyl-ACP  (cytosol)

212. 8-methyl-decanoyl-ACP:malonyl-[acyl-carrier-protein] C-acyltransferase (decarboxylating) (rxn05371_c), EC 2.3.1.0
   Malonyl-acyl-carrierprotein- + 8-methyl-decanoyl-ACP -> CO2 + ACP + 10-methyl-3-oxo-dodecanoyl-ACP  (cytosol)

213. 10-methyl-3-oxo-dodecanoyl-ACP:NADP+ oxidoreductase (rxn05372_c), EC 1.1.1.0
   NADPH + H+ + 10-methyl-3-oxo-dodecanoyl-ACP -> NADP + 10-methyl-3-hydroxy-dodecanoyl-ACP  (cytosol)

214. 10-methyl-3-hydroxy-dodecanoyl-ACP hydro-lyase (rxn05373_c), EC 4.2.1.0
   10-methyl-3-hydroxy-dodecanoyl-ACP -> H2O + 10-methyl-trans-dodec-2-enoyl-ACP  (cytosol)

215. 10-methyl-trans-dodec-2-enoyl-ACP:NADP+ oxidoreductase (A-specific) (rxn05374_c), EC 1.3.1.0
   NADPH + H+ + 10-methyl-trans-dodec-2-enoyl-ACP -> NADP + 10-methyl-dodecanoyl-ACP  (cytosol)

216. 10-methyl-dodecanoyl-ACP:malonyl-[acyl-carrier-protein] C-acyltransferase (decarboxylating) (rxn05375_c), EC 2.3.1.0
   Malonyl-acyl-carrierprotein- + 10-methyl-dodecanoyl-ACP -> CO2 + ACP + 12-methyl-3-oxo-tetra-decanoyl-ACP  (cytosol)

217. 12-methyl-3-oxo-tetra-decanoyl-ACP:NADP+ oxidoreductase (rxn05376_c), EC 1.1.1.0
   NADPH + H+ + 12-methyl-3-oxo-tetra-decanoyl-ACP -> NADP + 12-methyl-3-hydroxy-tetra-decanoyl-ACP  (cytosol)

218. 12-methyl-3-hydroxy-tetra-decanoyl-ACP hydro-lyase (rxn05377_c), EC 4.2.1.0
   12-methyl-3-hydroxy-tetra-decanoyl-ACP -> H2O + 12-methyl-trans-tetra-dec-2-enoyl-ACP  (cytosol)

219. 12-methyl-trans-tetra-dec-2-enoyl-ACP:NADP+ oxidoreductase (A-specific) (rxn05378_c), EC 1.3.1.0
   NADPH + H+ + 12-methyl-trans-tetra-dec-2-enoyl-ACP -> NADP + 12-methyl-tetra-decanoyl-ACP  (cytosol)

220. 12-methyl-tetra-decanoyl-ACP:malonyl-[acyl-carrier-protein] C-acyltransferase (decarboxylating) (rxn05379_c), EC 2.3.1.0
   Malonyl-acyl-carrierprotein- + 12-methyl-tetra-decanoyl-ACP -> CO2 + ACP + 14-methyl-3-oxo-hexa-decanoyl-ACP  (cytosol)

221. 14-methyl-3-oxo-hexa-decanoyl-ACP:NADP+ oxidoreductase (rxn05380_c), EC 1.1.1.0
   NADPH + H+ + 14-methyl-3-oxo-hexa-decanoyl-ACP -> NADP + 14-methyl-3-hydroxy-hexa-decanoyl-ACP  (cytosol)

222. 14-methyl-3-hydroxy-hexa-decanoyl-ACP hydro-lyase (rxn05381_c), EC 4.2.1.0
   14-methyl-3-hydroxy-hexa-decanoyl-ACP -> H2O + 14-methyl-trans-hexa-dec-2-enoyl-ACP  (cytosol)

223. 14-methyl-trans-hexa-dec-2-enoyl-ACP:NADP+ oxidoreductase (A-specific) (rxn05382_c), EC 1.3.1.0
   NADPH + H+ + 14-methyl-trans-hexa-dec-2-enoyl-ACP -> NADP + 14-methyl-hexa-decanoyl-ACP  (cytosol)

224. 14-methyl-hexa-decanoyl-ACP:[acyl-carrier-protein] transferase (rxn05452_c), EC 2.3.1.0
   CoA + 2 H+ + 14-methyl-hexa-decanoyl-ACP -> fa12coa + ACP  (cytosol)

225. 5-methyl-3-oxo-hexanoyl-ACP:NADP+ oxidoreductase (rxn05385_c), EC 1.1.1.0
   NADPH + H+ + 5-methyl-3-oxo-hexanoyl-ACP -> NADP + 5-methyl-3-hydroxy-hexanoyl-ACP  (cytosol)

226. 5-methyl-3-hydroxy-hexanoyl-ACP hydro-lyase (rxn05386_c), EC 4.2.1.0
   5-methyl-3-hydroxy-hexanoyl-ACP -> H2O + 5-methyl-trans-hex-2-enoyl-ACP  (cytosol)

227. 5-methyl-trans-hex-2-enoyl-ACP:NADP+ oxidoreductase (A-specific) (rxn05387_c), EC 1.3.1.0
   NADPH + H+ + 5-methyl-trans-hex-2-enoyl-ACP -> NADP + 5-methyl-hexanoyl-ACP  (cytosol)

228. 7-methyl-3-oxo-octanoyl-ACP:NADP+ oxidoreductase (rxn05389_c), EC 1.1.1.0
   NADPH + H+ + 7-methyl-3-oxo-octanoyl-ACP -> NADP + 7-methyl-3-hydroxy-octanoyl-ACP  (cytosol)

229. 7-methyl-3-hydroxy-octanoyl-ACP hydro-lyase (rxn05390_c), EC 4.2.1.0
   7-methyl-3-hydroxy-octanoyl-ACP -> H2O + 7-methyl-trans-oct-2-enoyl-ACP  (cytosol)

230. 7-methyl-trans-oct-2-enoyl-ACP:NADP+ oxidoreductase (A-specific) (rxn05391_c), EC 1.3.1.0
   NADPH + H+ + 7-methyl-trans-oct-2-enoyl-ACP -> NADP + 7-methyl-octanoyl-ACP  (cytosol)

231. 7-methyl-octanoyl-ACP:malonyl-[acyl-carrier-protein] C-acyltransferase (decarboxylating) (rxn05392_c), EC 2.3.1.0
   Malonyl-acyl-carrierprotein- + 7-methyl-octanoyl-ACP -> CO2 + ACP + 9-methyl-3-oxo-decanoyl-ACP  (cytosol)

232. 9-methyl-3-oxo-decanoyl-ACP:NADP+ oxidoreductase (rxn05393_c), EC 1.1.1.0
   NADPH + H+ + 9-methyl-3-oxo-decanoyl-ACP -> NADP + 9-methyl-3-hydroxy-decanoyl-ACP  (cytosol)

233. 9-methyl-3-hydroxy-decanoyl-ACP hydro-lyase (rxn05394_c), EC 4.2.1.0
   9-methyl-3-hydroxy-decanoyl-ACP -> H2O + 9-methyl-trans-dec-2-enoyl-ACP  (cytosol)

234. 9-methyl-trans-dec-2-enoyl-ACP:NADP+ oxidoreductase (A-specific) (rxn05395_c), EC 1.3.1.0
   NADPH + H+ + 9-methyl-trans-dec-2-enoyl-ACP -> NADP + 9-methyl-decanoyl-ACP  (cytosol)

235. 9-methyl-decanoyl-ACP:malonyl-[acyl-carrier-protein] C-acyltransferase (decarboxylating) (rxn05396_c), EC 2.3.1.0
   Malonyl-acyl-carrierprotein- + 9-methyl-decanoyl-ACP -> CO2 + ACP + 11-methyl-3-oxo-dodecanoyl-ACP  (cytosol)

236. 11-methyl-3-oxo-dodecanoyl-ACP:NADP+ oxidoreductase (rxn05397_c), EC 1.1.1.0
   NADPH + H+ + 11-methyl-3-oxo-dodecanoyl-ACP -> NADP + 11-methyl-3-hydroxy-dodecanoyl-ACP  (cytosol)

237. 11-methyl-3-hydroxy-dodecanoyl-ACP hydro-lyase (rxn05398_c), EC 4.2.1.0
   11-methyl-3-hydroxy-dodecanoyl-ACP -> H2O + 11-methyl-trans-dodec-2-enoyl-ACP  (cytosol)

238. 11-methyl-trans-dodec-2-enoyl-ACP:NADP+ oxidoreductase (A-specific) (rxn05399_c), EC 1.3.1.0
   NADPH + H+ + 11-methyl-trans-dodec-2-enoyl-ACP -> NADP + 11-methyl-dodecanoyl-ACP  (cytosol)

239. 11-methyl-dodecanoyl-ACP:malonyl-[acyl-carrier-protein] C-acyltransferase (decarboxylating) (rxn05400_c), EC 2.3.1.0
   Malonyl-acyl-carrierprotein- + 11-methyl-dodecanoyl-ACP -> CO2 + ACP + 13-methyl-3-oxo-tetra-decanoyl-ACP  (cytosol)

240. 13-methyl-3-oxo-tetra-decanoyl-ACP:NADP+ oxidoreductase (rxn05401_c), EC 1.1.1.0
   NADPH + H+ + 13-methyl-3-oxo-tetra-decanoyl-ACP -> NADP + 13-methyl-3-hydroxy-tetra-decanoyl-ACP  (cytosol)

241. 13-methyl-3-hydroxy-tetra-decanoyl-ACP hydro-lyase (rxn05402_c), EC 4.2.1.0
   13-methyl-3-hydroxy-tetra-decanoyl-ACP -> H2O + 13-methyl-trans-tetra-dec-2-enoyl-ACP  (cytosol)

242. 13-methyl-trans-tetra-dec-2-enoyl-ACP:NADP+ oxidoreductase (A-specific) (rxn05403_c), EC 1.3.1.0
   NADPH + H+ + 13-methyl-trans-tetra-dec-2-enoyl-ACP -> NADP + 13-methyl-tetra-decanoyl-ACP  (cytosol)

243. 13-methyl-tetra-decanoyl-ACP:malonyl-[acyl-carrier-protein] C-acyltransferase (decarboxylating) (rxn05404_c), EC 2.3.1.0
   Malonyl-acyl-carrierprotein- + 13-methyl-tetra-decanoyl-ACP -> CO2 + ACP + 15-methyl-3-oxo-hexa-decanoyl-ACP  (cytosol)

244. 15-methyl-3-oxo-hexa-decanoyl-ACP:NADP+ oxidoreductase (rxn05405_c), EC 1.1.1.0
   NADPH + H+ + 15-methyl-3-oxo-hexa-decanoyl-ACP -> NADP + 15-methyl-3-hydroxy-hexa-decanoyl-ACP  (cytosol)

245. 15-methyl-3-hydroxy-hexa-decanoyl-ACP hydro-lyase (rxn05406_c), EC 4.2.1.0
   15-methyl-3-hydroxy-hexa-decanoyl-ACP -> H2O + 15-methyl-trans-hexa-dec-2-enoyl-ACP  (cytosol)

246. 15-methyl-trans-hexa-dec-2-enoyl-ACP:NADP+ oxidoreductase (A-specific) (rxn05407_c), EC 1.3.1.0
   NADPH + H+ + 15-methyl-trans-hexa-dec-2-enoyl-ACP -> NADP + 15-methyl-hexa-decanoyl-ACP  (cytosol)